One subsystem of filtered-Reactions.tbl (DriesClose/Validation-PaRMMoSaHN), a genome-scale metabolic model of an organism or community that the file does not name: 7 reactions and 1 gene.

1. Phenyllactate:NAD+ oxidoreductase, EC 1.1.1.110, 1.1.1.222
   NAD + PLCT <-> H+ + NADH + Phenylpyruvate  (cytosol)
   Genes: KMAKEL_00295

2. Phenyllactate:NADP+ oxidoreductase, EC 1.1.1.110, 1.1.1.222
   NADP + PLCT <-> H+ + NADPH + Phenylpyruvate  (cytosol)
   Genes: KMAKEL_00295

3. Indolelactate:NAD+ oxidoreductase, EC 1.1.1.110, 1.1.1.222
   NAD + Indolelactate <-> H+ + NADH + Indolepyruvate  (cytosol)
   Genes: KMAKEL_00295

4. 4-hydroxyphenyllactate:NAD+ oxidoreductase, EC 1.1.1.110, 1.1.1.222
   NAD + HPL <-> H+ + NADH + p-hydroxyphenylpyruvate  (cytosol)
   Genes: KMAKEL_00295

5. (R)-3-(4-hydroxyphenyl)lactate:NAD+ 2-oxidoreductase, EC 1.1.1.110, 1.1.1.222
   NAD + (R)-3-(4-Hydroxyphenyl)lactate <-> H+ + NADH + p-hydroxyphenylpyruvate  (cytosol)
   Genes: KMAKEL_00295

6. 4-Hydroxyphenyllactate:NADP+ oxidoreductase, EC 1.1.1.110, 1.1.1.222
   NADP + HPL <-> H+ + NADPH + p-hydroxyphenylpyruvate  (cytosol)
   Genes: KMAKEL_00295

7. (R)-3-(4-hydroxyphenyl)lactate:NADP+ 2-oxidoreductase, EC 1.1.1.110, 1.1.1.222
   NADP + (R)-3-(4-Hydroxyphenyl)lactate <-> H+ + NADPH + p-hydroxyphenylpyruvate  (cytosol)
   Genes: KMAKEL_00295

Subsystem: L-phenylalanine degradation IV (mammalian, via side chain)